ubiquinol-7 biosynthesis (prokaryotic) in an organism or community that the file does not name
Subsystem of 1_base (AuReMe/MeneVal), a genome-scale metabolic model of an organism or community that the file does not name. It holds 4 reactions and 4 genes.

1. RXN-9222
   all-trans-heptaprenyl diphosphate + 4-Hydroxybenzoate → 4-hydroxy-3-heptaprenylbenzoate + diphosphate  (cytosol)
   Genes: c5010

2. RXN-9223
   H+ + 4-hydroxy-3-heptaprenylbenzoate → 2-heptaprenylphenol + CO2  (cytosol)
   Genes: c4790

3. RXN-9224
   2-heptaprenylphenol + dioxygen + NADPH + H+ → 3-(all-trans-heptaprenyl)benzene-1,2-diol + H2O + NADP+  (cytosol)
   Genes: c4784

4. 3-demethylubiquinone-7 3-O-methyltransferase (RXN-9229)
   S-adenosyl-L-methionine + 3-demethylubiquinol-7 → H+ + ubiquinol-7 + S-adenosyl-L-homocysteine  (cytosol)
   Genes: c2774

Genes: c5010, c4790, c4784, c2774